Quorum sensing - Dehalococcoides mccartyi CG5
KEGG pathway dmz02024
Organism: Dehalococcoides mccartyi CG5 (Prokaryotes > Bacteria > Chloroflexota > Dehalococcoides)
Genes are placed on KEGG's reference pathway by orthology. The organism may not use every step.
Class: Cellular Processes > Cellular community - prokaryotes

Genes:
  X794_06350: anthranilate synthase subunit I [K01657; EC 4.1.3.27]
  X794_06355: anthranilate synthase subunit II [K01658; EC 4.1.3.27]
  X794_00745: chemotaxis protein CheY [K07667]
  X794_06645: transcriptional regulator [K07667]
  X794_06700: transcriptional regulator [K07667]
  X794_04065: ABC transporter [K01999]
  X794_04070: ABC transporter [K01999]
  X794_04080: branched-chain amino acid ABC transporter permease [K01997]
  X794_04075: branched-chain amino acid ABC transporter permease [K01998]
  X794_04045: branched-chain amino acid ABC transporter ATP-binding protein [K01995]
  X794_04060: branched-chain amino acid ABC transporter ATP-binding protein [K01996]
  X794_04085: AMP-binding protein [K01897; EC 6.2.1.3]
  X794_04535: long-chain fatty acid--CoA ligase [K01897; EC 6.2.1.3]
  X794_01065: Crp/Fnr family transcription regulator [K10914]
  X794_04945: 5-amino-6-(5-phosphoribosylamino)uracil reductase [K11752; EC 3.5.4.26, 1.1.1.193]
  X794_02270: ABC transporter substrate-binding protein [K15580]
  X794_04675: peptide ABC transporter substrate-binding protein [K15580]
  X794_04670: peptide ABC transporter permease [K15581]
  X794_04665: diguanylate cyclase [K15582]
  dppD (X794_04660): peptide ABC transporter ATP-binding protein [K15583]
  dppD (X794_04655): peptide ABC transporter ATP-binding protein [K10823]
  X794_06440: peptide ABC transporter substrate-binding protein [K02035]
  X794_06435: peptide ABC transporter permease [K02033]
  X794_06430: peptide ABC transporter permease [K02034]
  X794_06425: peptide ABC transporter ATP-binding protein [K02031]
  X794_06420: peptide ABC transporter ATP-binding protein [K02032]
  X794_05710: tagatose-bisphosphate aldolase [K01635; EC 4.1.2.40]
  X794_04335: preprotein translocase subunit SecE [K03073]
  X794_07060: preprotein translocase subunit SecG [K03075]
  secY (X794_01890): preprotein translocase subunit SecY [K03076]
  X794_05905: preprotein translocase subunit YajC [K03210]
  X794_01595: preprotein translocase subunit SecA [K03070; EC 7.4.2.8]
  X794_05740: LuxR family transcriptional regulator [K07692]
